A KEGG organism pathway
Organism: Listeria monocytogenes EGD (serotype 1/2a) (Prokaryotes > Bacteria > Bacilli > Listeria)
Genes are placed on KEGG's reference pathway by orthology. The organism may not use every step.

Genes:
* ligA (LMON_1825): DNA ligase (NAD+) [K01972; EC 6.5.1.2]
* dnaC (LMON_0055): replicative DNA helicase [K02314; EC 5.6.2.3]
* dnaG (LMON_1518): DNA primase [K02316; EC 2.7.7.101]
* polA (LMON_1631): DNA polymerase I [K02335; EC 2.7.7.7]
* dnaE (LMON_1641): DNA polymerase III subunit alpha [K02337; EC 2.7.7.7]
* dnaN (LMON_0002): DNA polymerase III subunit beta [K02338; EC 2.7.7.7]
* holA (LMON_1545): DNA polymerase III subunit delta [K02340; EC 2.7.7.7]
* LMON_0159: DNA polymerase III subunit delta' [K02341; EC 2.7.7.7]
* dnaX (LMON_2727): DNA polymerase III subunit gamma/tau [K02343; EC 2.7.7.7]
* ssb (LMON_0046): single-strand DNA-binding protein [K03111]
* LMON_2536: single-strand DNA-binding protein [K03111]
* LMON_1948: ribonuclease HI [K03469; EC 3.1.26.4]
* rnhB (LMON_1334): ribonuclease HII [K03470; EC 3.1.26.4]
* rnhC (LMON_1222): ribonuclease HIII [K03471; EC 3.1.26.4]
* polC (LMON_1383): DNA polymerase III subunit alpha, Gram-positive type [K03763; EC 2.7.7.7]

Name of this pathway: DNA replication - Listeria monocytogenes EGD (serotype 1/2a)
KEGG pathway lmod03030
Class: Genetic Information Processing > Replication and repair
